One subsystem of KBase model GCF_000011465.1, a genome-scale metabolic model of Prochlorococcus marinus subsp. pastoris str. CCMP1986: 38 reactions and 6 genes.
The model file names no subsystems; reactions are grouped by the subsystem or pathway that their identifiers have in BiGG, VMH, KEGG or MetaCyc, so a group may be only a fragment of its pathway.

1. diacylglycerol kinase (n-C14:1), EC 2.7.1.107
   ATP + 1,2-Diacyl-sn-glycerol ditetradec-7-enoyl <=> ADP + 1,2-ditetradec-7-enoyl-sn-glycerol 3-phosphate  (cytosol)
   Genes: TX50_RS00950

2. CDP-diacylglycerol synthetase (n-C14:1), EC 2.7.7.41
   CTP + 1,2-ditetradec-7-enoyl-sn-glycerol 3-phosphate <=> PPi + H+ + CDP-1,2-ditetradec-7-enoylglycerol  (cytosol)
   Genes: TX50_RS05825

3. Phosphatidylglycerol synthase (n-C14:1), EC 2.7.8.5
   Glycerol-3-phosphate + CDP-1,2-ditetradec-7-enoylglycerol <=> CMP + Phosphatidylglycerophosphate ditetradec-7-enoyl  (cytosol)
   Genes: TX50_RS04255

4. glycerol-3-phosphate acyltransferase (C18:0), EC 2.3.1.15
   H+ + Glycerol-3-phosphate + Octadecanoyl-ACP => ACP + 1-octadecanoyl-sn-glycerol 3-phosphate  (cytosol)
   Genes: TX50_RS00710 and TX50_RS07125

5. 1-octadecanoyl-sn-glycerol 3-phosphate O-acyltransferase (n-C18:0), EC 2.3.1.51
   2 H+ + Octadecanoyl-ACP + 1-octadecanoyl-sn-glycerol 3-phosphate => ACP + 1,2-dioctadecanoyl-sn-glycerol 3-phosphate  (cytosol)
   Genes: TX50_RS00725

6. CDP-diacylglycerol synthetase (n-C18:0), EC 2.7.7.41
   CTP + 1,2-dioctadecanoyl-sn-glycerol 3-phosphate <=> PPi + H+ + CDP-1,2-dioctadecanoylglycerol  (cytosol)
   Genes: TX50_RS05825

7. Phosphatidylglycerol synthase (n-C18:0), EC 2.7.8.5
   Glycerol-3-phosphate + CDP-1,2-dioctadecanoylglycerol <=> CMP + Phosphatidylglycerophosphate dioctadecanoyl  (cytosol)
   Genes: TX50_RS04255

8. phosphatidylglycerol phosphate phosphatase (n-C18:0), EC 3.1.3.27
   H2O + Phosphatidylglycerophosphate dioctadecanoyl => Phosphate + H+ + Phosphatidylglycerol dioctadecanoyl  (cytosol)

9. Phosphatidylserine syntase (n-C18:0), EC 2.7.8.8
   L-Serine + CDP-1,2-dioctadecanoylglycerol => CMP + 2 H+ + phosphatidylserine dioctadecanoyl  (cytosol)

10. Phosphatidylserine decarboxylase (n-C18:0), EC 4.1.1.65
   2 H+ + phosphatidylserine dioctadecanoyl => CO2 + phosphatidylethanolamine dioctadecanoyl  (cytosol)

11. diacylglycerol kinase (n-C18:0), EC 2.7.1.107
   ATP + 1,2-Diacyl-sn-glycerol dioctadecanoyl <=> ADP + 1,2-dioctadecanoyl-sn-glycerol 3-phosphate  (cytosol)
   Genes: TX50_RS00950

12. diacylglycerol kinase (n-C18:1), EC 2.7.1.107
   ATP + 1,2-Diacyl-sn-glycerol dioctadec-11-enoyl <=> ADP + 1,2-dioctadec-11-enoyl-sn-glycerol 3-phosphate  (cytosol)
   Genes: TX50_RS00950

13. CDP-diacylglycerol synthetase (n-C18:1), EC 2.7.7.41
   CTP + 1,2-dioctadec-11-enoyl-sn-glycerol 3-phosphate <=> PPi + H+ + CDP-1,2-dioctadec-11-enoylglycerol  (cytosol)
   Genes: TX50_RS05825

14. Phosphatidylglycerol synthase (n-C18:1), EC 2.7.8.5
   Glycerol-3-phosphate + CDP-1,2-dioctadec-11-enoylglycerol <=> CMP + Phosphatidylglycerophosphate dioctadec-11-enoyl  (cytosol)
   Genes: TX50_RS04255

15. diacylglycerol kinase (n-C16:0), EC 2.7.1.107
   ATP + 1,2-Diacyl-sn-glycerol dihexadecanoyl <=> ADP + 1,2-dihexadecanoyl-sn-glycerol 3-phosphate  (cytosol)
   Genes: TX50_RS00950

16. CDP-diacylglycerol synthetase (n-C16:0), EC 2.7.7.41
   CTP + 1,2-dihexadecanoyl-sn-glycerol 3-phosphate <=> PPi + H+ + CDP-1,2-dihexadecanoylglycerol  (cytosol)
   Genes: TX50_RS05825

17. Phosphatidylglycerol synthase (n-C16:0), EC 2.7.8.5
   Glycerol-3-phosphate + CDP-1,2-dihexadecanoylglycerol <=> CMP + Phosphatidylglycerophosphate dihexadecanoyl  (cytosol)
   Genes: TX50_RS04255

18. glycerol-3-phosphate acyltransferase (C12:0), EC 2.3.1.15
   Glycerol-3-phosphate + Dodecanoyl-ACP => ACP + 1-dodecanoyl-sn-glycerol 3-phosphate  (cytosol)
   Genes: TX50_RS00710 and TX50_RS07125

19. 1-tetradecanoyl-sn-glycerol 3-phosphate O-acyltransferase (n-C12:0), EC 2.3.1.51
   H+ + Dodecanoyl-ACP + 1-dodecanoyl-sn-glycerol 3-phosphate => ACP + 1,2-didodecanoyl-sn-glycerol 3-phosphate  (cytosol)
   Genes: TX50_RS00725

20. CDP-diacylglycerol synthetase (n-C12:0), EC 2.7.7.41
   CTP + 1,2-didodecanoyl-sn-glycerol 3-phosphate <=> PPi + H+ + CDP-1,2-didodecanoylglycerol  (cytosol)
   Genes: TX50_RS05825

21. Phosphatidylglycerol synthase (n-C12:0), EC 2.7.8.5
   Glycerol-3-phosphate + CDP-1,2-didodecanoylglycerol <=> CMP + Phosphatidylglycerophosphate didodecanoyl  (cytosol)
   Genes: TX50_RS04255

22. diacylglycerol kinase (n-C12:0), EC 2.7.1.107
   ATP + 1,2-Diacyl-sn-glycerol didodecanoyl <=> ADP + 1,2-didodecanoyl-sn-glycerol 3-phosphate  (cytosol)
   Genes: TX50_RS00950

23. glycerol-3-phosphate acyltransferase (C14:0), EC 2.3.1.15
   Glycerol-3-phosphate + Myristoyl-ACP => ACP + 1-tetradecanoyl-sn-glycerol 3-phosphate  (cytosol)
   Genes: TX50_RS00710 and TX50_RS07125

24. 1-tetradecanoyl-sn-glycerol 3-phosphate O-acyltransferase (n-C14:0), EC 2.3.1.51
   H+ + Myristoyl-ACP + 1-tetradecanoyl-sn-glycerol 3-phosphate => ACP + 1,2-ditetradecanoyl-sn-glycerol 3-phosphate  (cytosol)
   Genes: TX50_RS00725

25. CDP-diacylglycerol synthetase (n-C14:0), EC 2.7.7.41
   CTP + 1,2-ditetradecanoyl-sn-glycerol 3-phosphate <=> PPi + H+ + CDP-1,2-ditetradecanoylglycerol  (cytosol)
   Genes: TX50_RS05825

26. Phosphatidylglycerol synthase (n-C14:0), EC 2.7.8.5
   Glycerol-3-phosphate + CDP-1,2-ditetradecanoylglycerol <=> CMP + Phosphatidylglycerophosphate ditetradecanoyl  (cytosol)
   Genes: TX50_RS04255

27. diacylglycerol kinase (n-C14:0), EC 2.7.1.107
   ATP + 1,2-Diacyl-sn-glycerol ditetradecanoyl <=> ADP + 1,2-ditetradecanoyl-sn-glycerol 3-phosphate  (cytosol)
   Genes: TX50_RS00950

28. glycerol-3-phosphate acyltransferase (C18:1), EC 2.3.1.15
   2 H+ + Glycerol-3-phosphate + Octadecenoyl-ACP => ACP + 1-octadec-11-enoyl-sn-glycerol 3-phosphate  (cytosol)
   Genes: TX50_RS00710 and TX50_RS07125

29. 1-octadec-7-enoyl-sn-glycerol 3-phosphate O-acyltransferase (n-C18:1), EC 2.3.1.51
   H+ + Octadecenoyl-ACP + 1-octadec-11-enoyl-sn-glycerol 3-phosphate => ACP + 1,2-dioctadec-11-enoyl-sn-glycerol 3-phosphate  (cytosol)
   Genes: TX50_RS00725

30. glycerol-3-phosphate acyltransferase (C14:1), EC 2.3.1.15
   2 H+ + Glycerol-3-phosphate + Tetradecenoyl-ACP => ACP + 1-tetradec-7-enoyl-sn-glycerol 3-phosphate  (cytosol)
   Genes: TX50_RS00710 and TX50_RS07125

31. 1-tetradec-7-enoyl-sn-glycerol 3-phosphate O-acyltransferase (n-C14:1), EC 2.3.1.51
   H+ + Tetradecenoyl-ACP + 1-tetradec-7-enoyl-sn-glycerol 3-phosphate => ACP + 1,2-ditetradec-7-enoyl-sn-glycerol 3-phosphate  (cytosol)
   Genes: TX50_RS00725

32. glycerol-3-phosphate acyltransferase (C16:1), EC 2.3.1.15
   2 H+ + Glycerol-3-phosphate + Hexadecenoyl-ACP => ACP + 1-hexadec-9-enoyl-sn-glycerol 3-phosphate  (cytosol)
   Genes: TX50_RS00710 and TX50_RS07125

33. 1-hexadec-7-enoyl-sn-glycerol 3-phosphate O-acyltransferase (n-C16:1), EC 2.3.1.51
   H+ + Hexadecenoyl-ACP + 1-hexadec-9-enoyl-sn-glycerol 3-phosphate => ACP + 1,2-dihexadec-9-enoyl-sn-glycerol 3-phosphate  (cytosol)
   Genes: TX50_RS00725

34. CDP-diacylglycerol synthetase (n-C16:1), EC 2.7.7.41
   CTP + 1,2-dihexadec-9-enoyl-sn-glycerol 3-phosphate <=> PPi + H+ + CDP-1,2-dihexadec-9-enoylglycerol  (cytosol)
   Genes: TX50_RS05825

35. Phosphatidylglycerol synthase (n-C16:1), EC 2.7.8.5
   Glycerol-3-phosphate + CDP-1,2-dihexadec-9-enoylglycerol <=> CMP + Phosphatidylglycerophosphate dihexadec-9-enoyl  (cytosol)
   Genes: TX50_RS04255

36. diacylglycerol kinase (n-C16:1), EC 2.7.1.107
   ATP + 1,2-Diacyl-sn-glycerol dihexadec-9-enoyl <=> ADP + 1,2-dihexadec-9-enoyl-sn-glycerol 3-phosphate  (cytosol)
   Genes: TX50_RS00950

37. glycerol-3-phosphate acyltransferase (C16:0), EC 2.3.1.15
   2 H+ + Glycerol-3-phosphate + Palmitoyl-ACP => ACP + 1-hexadecanoyl-sn-glycerol 3-phosphate  (cytosol)
   Genes: TX50_RS00710 and TX50_RS07125

38. 1-hexadecanoyl-sn-glycerol 3-phosphate O-acyltransferase (n-C16:0), EC 2.3.1.51
   H+ + Palmitoyl-ACP + 1-hexadecanoyl-sn-glycerol 3-phosphate => ACP + 1,2-dihexadecanoyl-sn-glycerol 3-phosphate  (cytosol)
   Genes: TX50_RS00725

Subsystem: Glycerophospholipid metabolism